# Cardiolipin Biosynthesis CL(18:4(6Z,9Z,12Z,15Z)/20:4(5Z,8Z,11Z,14Z)/16:0/20:4(5Z,8Z,11Z,14Z)) (SMP0249972)

Organism: Homo sapiens
Category: Metabolite Pathway / Metabolic

## Summary
Cardiolipin (CL) is an important component of the inner mitochondrial membrane where it constitutes about 20% of the total lipid composition. It is essential for the optimal function of numerous enzymes that are involved in mitochondrial energy metabolism (Wikipedia). Cardiolipin biosynthesis occurs mainly in the mitochondria, but there also exists an alternative synthesis route for CDP-diacylglycerol that takes place in the endoplasmic reticulum. This second route may supplement this pathway. All membrane-localized enzymes are coloured dark green in the image. First, dihydroxyacetone phosphate (or glycerone phosphate) from glycolysis is used by the cytosolic enzyme glycerol-3-phosphate dehydrogenase [NAD(+)] to synthesize sn-glycerol 3-phosphate. Second, the mitochondrial outer membrane enzyme glycerol-3-phosphate acyltransferase esterifies an acyl-group to the sn-1 position of sn-glycerol 3-phosphate to form 1-acyl-sn-glycerol 3-phosphate (lysophosphatidic acid or LPA). Third, the enzyme 1-acyl-sn-glycerol-3-phosphate acyltransferase converts LPA into phosphatidic acid (PA or 1,2-diacyl-sn-glycerol 3-phosphate) by esterifying an acyl-group to the sn-2 position of the glycerol backbone. PA is then transferred to the inner mitochondrial membrane to continue cardiolipin synthesis. Fourth, magnesium-dependent phosphatidate cytidylyltransferase catalyzes the conversion of PA into CDP-diacylglycerol. Fifth, CDP-diacylglycerol--glycerol-3-phosphate 3-phosphatidyltransferase synthesizes phosphatidylglycerophosphate (PGP). Sixth, phosphatidylglycerophosphatase and protein-tyrosine phosphatase dephosphorylates PGP to form phosphatidylglycerol (PG). Last, cardiolipin synthase catalyzes the synthesis of cardiolipin by transferring a phosphatidyl group from a second CDP-diacylglycerol to PG. It requires a divalent metal cation cofactor.

## Reactions among these elements
1. Dihydroxyacetone phosphate + NADH => Glycerol 3-phosphate + NAD; catalyst: Glycerol-3-phosphate dehydrogenase [NAD(+)], cytoplasmic (GPD1)
2. Stearidonoyl-CoA + Glycerol 3-phosphate => Coenzyme A + LysoPA(18:4(6Z,9Z,12Z,15Z)/0:0); catalyst: Glycerol-3-phosphate acyltransferase (GPAM)
3. LysoPA(18:4(6Z,9Z,12Z,15Z)/0:0) + Arachidonyl-CoA => Coenzyme A + PA(18:4(6Z,9Z,12Z,15Z)/20:4(5Z,8Z,11Z,14Z)); catalyst: 1-Acyl-sn-glycerol-3-phosphate acyltransferase epsilon

## Proteins
Glycerol-3-phosphate dehydrogenase [NAD(+)], cytoplasmic (GPD1, P21695); 1-Acyl-sn-glycerol-3-phosphate acyltransferase epsilon (AGPAT5, Q9NUQ2); Phosphatidate cytidylyltransferase 2 (CDS2, O95674); CDP-diacylglycerol--glycerol-3-phosphate 3-phosphatidyltransferase, mitochondrial (PGS1, Q32NB8); Phosphatidylglycerophosphatase and protein-tyrosine phosphatase 1 (PTPMT1, Q8WUK0); Cardiolipin synthase (CRLS1, Q9UJA2); Glycerol-3-phosphate acyltransferase

## Genes in the diagram
GPAM

## Metabolites
Arachidonyl-CoA; CDP-DG(16:0/20:4(5Z,8Z,11Z,14Z)); Coenzyme A; Cytidine monophosphate; Cytidine triphosphate; Dihydroxyacetone phosphate; Glycerol 3-phosphate; Hydrogen Ion; LysoPA(18:4(6Z,9Z,12Z,15Z)/0:0); NAD; NADH; PA(18:4(6Z,9Z,12Z,15Z)/20:4(5Z,8Z,11Z,14Z)); PG(16:0/16:0); Phosphate; Pyrophosphate; Stearidonoyl-CoA; Water

## References
PMID 16678169, PMID 21173190, PMID 22409430, PMID 18238778, PMID 16460752, PMID 24549054, PMID 7772607, PMID 14702039, PMID 17974005